KBase model GCF_000019665.1, a genome-scale metabolic model of Methylacidiphilum infernorum V4: subsystems with one or two reactions
The model file names no subsystems; reactions are grouped by the subsystem or pathway that their identifiers have in BiGG, VMH, KEGG or MetaCyc, so a group may be only a fragment of its pathway.

Biosynthesis of siderophore group nonribosomal peptides
1. Isochorismate pyruvate-hydrolase, EC 3.3.2.1
   H2O + Isochorismate → Pyruvate + 2,3-Dihydroxy-2,3-dihydrobenzoate  (cytosol)
   Genes: MINF_RS04815

Cysteine Metabolism
1. Sulfate adenyltransferase
   H2O + ATP + GTP + Sulfate ⇌ Phosphate + PPi + GDP + H+ + APS  (cytosol)
   Genes: MINF_RS08320 and MINF_RS08325
2. O3-acetyl-L-serine:thiosulfate 2-amino-2-carboxyethyltransferase (reducing, L-cysteine-forming), EC 2.5.1.47, 2.5.1.49
   H2S2O3 + O-Acetyl-L-serine + trdrd → Acetate + H+ + Sulfite + L-Cysteine + trdox  (cytosol)
   Genes: MINF_RS01015

superpathway of (Kdo)2-lipid A biosynthesis
1. D-arabinose-5-phosphate aldose-ketose-isomerase, EC 5.3.1.13
   D-Arabinose5-phosphate ⇌ D-Ribulose5-phosphate  (cytosol)
   Genes: MINF_RS02935

(aminomethyl)phosphonate degradation
1. diphosphate phosphohydrolase, EC 3.6.1.1
   H2O + PPi → 2 Phosphate + H+  (cytosol)
   Genes: MINF_RS02010

Lipid A-core biosynthesis (E. coli K-12)
1. heptosyltransferase I (LPS core synthesis), EC 2.4.-.-
   3 H+ + kdo2-lipid a + ADP-L-glycero-D-manno-heptose ⇌ ADP + heptosyl-kdo2-lipidA  (cytosol)
   Genes: MINF_RS01025
2. heptosyltransferase II (LPS core synthesis), EC 2.-.-.-
   ADP-L-glycero-D-manno-heptose + heptosyl-kdo2-lipidA ⇌ ADP + heptosyl-heptosyl-kdo2-lipidA  (cytosol)
   Genes: MINF_RS08370

Taurine and hypotaurine metabolism
1. ATP:acetate phosphotransferase, EC 2.7.2.1, 2.7.2.15
   ATP + Acetate ⇌ ADP + Acetylphosphate  (cytosol)
   Genes: MINF_RS01330

Transport, Vacuolar
1. H2Ot5
   H2O [cytosol] → H2O [extracellular space]

Inositol phosphate metabolism
1. 1D-myo-Inositol 1-phosphate phosphohydrolase, EC 3.1.3.25
   H2O + Inositol 1-phosphate → Phosphate + L-Inositol  (cytosol)
   Genes: MINF_RS10150
2. 1D-myo-Inositol 4-phosphate phosphohydrolase, EC 3.1.3.25
   H2O + Inositol 4-phosphate → Phosphate + L-Inositol  (cytosol)
   Genes: MINF_RS10150

Purine and Pyrimidine Biosynthesis
1. dihydroorotic acid (menaquinone-8), EC 1.3.3.1
   S-Dihydroorotate + Menaquinone 8 → Orotate + Menaquinol 8  (cytosol)
   Genes: MINF_RS00585

Transport, extracellular
1. calcium transport in/out via proton antiporter, EC 2.A.19.-.-
   Ca2+ [cytosol] + H+ [extracellular space] ⇌ Ca2+ [extracellular space] + H+ [cytosol]
   Genes: MINF_RS01150

Teichoic acid biosynthesis
1. trans-hexaprenyltranstransferase, EC 2.5.1.-, 2.5.1.30
   Isopentenyldiphosphate + all-trans-Hexaprenyl diphosphate → PPi + H+ + all-trans-Heptaprenyl diphosphate  (cytosol)
   Genes: MINF_RS04120

superpathway of phospholipid biosynthesis I (bacteria)
1. acyl-CoA:sn-glycerol-3-phosphate 1-O-acyltransferase, EC 2.3.1.15
   Glycerol-3-phosphate + strcoa → CoA + 1-octadecanoyl-sn-glycerol 3-phosphate  (cytosol)
   Genes: MINF_RS05410 and MINF_RS00820

Peptidoglycan Metabolism
1. Undecaprenyl-diphospho-N-acetylmuramoyl-(N-acetylglucosamine)-, EC 6.3.1.2
   ATP + NH3 + Undecaprenyl-diphospho-N-acetylmuramoyl-(N-acetylglucosamine)-L-alanyl-D-glutamyl-L-lysyl-D-alanyl-D-alanine → ADP + Phosphate + H+ + Undecaprenyl-diphospho-N-acetylmuramoyl-(N-acetylglucosamine)-L-alanyl-D-glutaminyl-L-lysyl-D-alanyl-D-alanine  (cytosol)
   Genes: MINF_RS05360

Lipoic acid metabolism
1. ATP:lipoate adenylyltransferase, EC 2.7.7.63
   ATP + Lipoate ⇌ PPi + Lipoyl-AMP  (cytosol)
   Genes: MINF_RS07775

superoxide radicals degradation
1. Superoxide:superoxide oxidoreductase, EC 1.15.1.1
   2 H+ + 2 O2- → O2 + H2O2  (cytosol)
   Genes: MINF_RS01975 or MINF_RS00200 or MINF_RS00200

superpathway of chorismate metabolism
1. GTP 7,8-8,9-dihydrolase, EC 3.5.4.16
   H2O + GTP → Formate + H+ + 7,8-Dihydroneopterin 3'-triphosphate  (cytosol)
   Genes: MINF_RS00285
2. 1,4-dihydroxy-2-naphthoate octaprenyltransferase, EC 2.5.1.74
   1-4-Dihydroxy-2-naphthoate + Farnesylfarnesylgeraniol → CO2 + PPi + 2-Demethylmenaquinol 8  (cytosol)

Lysine degradation
1. 6-Amino-2-oxohexanoate cyclation
   2-Oxo-6-aminocaproate → H2O + H+ + delta1-Piperideine-2-carboxylate  (cytosol)
2. L-Lysine 2,3-aminomutase, EC 5.4.3.2
   L-Lysine ⇌ L-beta-Lysine  (cytosol)
   Genes: MINF_RS00075

Citric Acid Cycle
1. fumarate reductase, EC 1.3.99.1
   Fumarate + Menaquinol 8 ⇌ Succinate + Menaquinone 8  (cytosol)
   Genes: MINF_RS01735 or (MINF_RS01740 and MINF_RS01735)
2. fumarate reductase, EC 1.3.99.1
   Fumarate + 2-Demethylmenaquinol 8 ⇌ Succinate + 2-Demethylmenaquinone 8  (cytosol)
   Genes: MINF_RS01735 or (MINF_RS01740 and MINF_RS01735)

Oxidoreduction of electron transfer metabolites
1. NADH dehydrogenase (ubiquinone-8 & 3.5 protons), EC 1.6.5.3
   NADH [cytosol] + 4.5 H+ [cytosol] + Ubiquinone-8 [cytosol] ⇌ NAD [cytosol] + 3.5 H+ [extracellular space] + Ubiquinol-8 [cytosol]
   Genes: MINF_RS00955 and MINF_RS00965 and MINF_RS09725 and MINF_RS09745 and MINF_RS09740 and MINF_RS09730 and MINF_RS00945 and MINF_RS09735 and MINF_RS10115 and MINF_RS00950 and MINF_RS00960 and MINF_RS00935 and MINF_RS00940 and MINF_RS09750

rubber biosynthesis
1. Farnesyl diphosphate:Isopentenyl diphosphate farnesyl cistransferase, EC 2.5.1.-
   Isopentenyldiphosphate + Farnesyldiphosphate → PPi + H+ + trans,trans,cis-Geranylgeranyl diphosphate  (cytosol)
   Genes: MINF_RS00050

Glutathione metabolism
1. L-cysteinylglycine dipeptidase, EC 3.4.11.1, 3.4.11.2, 3.4.11.23
   H2O + Cys-Gly ⇌ Glycine + L-Cysteine  (cytosol)
   Genes: MINF_RS06390 or MINF_RS09335
2. glutathione gamma-glutamylaminopeptidase, EC 2.3.2.2, 3.4.19.13
   L-Glutamate + Cys-Gly → H2O + GSH  (cytosol)

heterolactic fermentation
1. rxn11040, EC 1.1.1.343, 1.1.1.44
   NAD + 6-Phospho-D-gluconate ⇌ NADH + CO2 + D-Ribulose5-phosphate  (cytosol)
   Genes: MINF_RS00885

ATP biosynthesis
1. F(1)-ATPase, EC 3.6.3.14, 7.1.2.2
   ADP [cytosol] + Phosphate [cytosol] + 4 H+ [extracellular space] ⇌ H2O [cytosol] + ATP [cytosol] + 3 H+ [cytosol]
   Genes: MINF_RS10620 and MINF_RS10610 and MINF_RS10605 and MINF_RS10615 and MINF_RS10600

adenosylcobalamin biosynthesis II (aerobic)
1. S-adenosyl-L-methionine:uroporphyrinogen-III C-methyltransferase, EC 2.1.1.107
   S-Adenosyl-L-methionine + UroporphyrinogenIII ⇌ S-Adenosyl-homocysteine + H+ + Precorrin 1  (cytosol)
   Genes: MINF_RS09620
2. S-adenosyl-L-methionine:precorrin-1 C-methyltransferase, EC 2.1.1.107
   S-Adenosyl-L-methionine + Precorrin 1 ⇌ S-Adenosyl-homocysteine + Precorrin 2  (cytosol)
   Genes: MINF_RS09620

D-Alanine metabolism
1. alanine racemase, EC 5.1.1.1
   L-Alanine ⇌ D-Alanine  (cytosol)
   Genes: MINF_RS00310
2. D-AlanineD-Alanine ligase (ADP-forming), EC 6.3.2.4
   ATP + 2 D-Alanine → ADP + Phosphate + H+ + Ala-Ala  (cytosol)

aerobic respiration I (cytochrome c)
1. dihydronicotinamide adenine dinucleotide-coenzyme Q reductase, EC 1.6.5.2, 1.6.5.3, 1.6.5.9
   NADH + H+ + Ubiquinone-8 → NAD + Ubiquinol-8  (cytosol)
   Genes: MINF_RS07125
2. fumarate reductase complex (i.e. FRD, involved in anaerobic respiration, repressed in aerobic respiration), EC 1.3.5.1, 1.3.99.1
   Succinate + Ubiquinone-8 ⇌ Fumarate + Ubiquinol-8  (cytosol)
   Genes: MINF_RS01735 or (MINF_RS01740 and MINF_RS01735)

acetoin degradation
1. acetyl-CoA:acetoin O-acetyltransferase, EC 2.3.1.190
   NAD + CoA + ACTN ⇌ NADH + Acetyl-CoA + H+ + Acetaldehyde  (cytosol)
   Genes: MINF_RS07250

ophiobolin F biosynthesis
1. geranylgeranyl-diphosphate:isopentenyl-diphosphate transtransferase, EC 2.5.1.81
   Isopentenyldiphosphate + Geranylgeranyl diphosphate → PPi + H+ + pendp  (cytosol)
   Genes: MINF_RS04120

Quinone Biosynthesis
1. PPTT, EC 2.5.1.-, 2.5.1.33
   Isopentenyldiphosphate + pendp → PPi + H+ + all-trans-Hexaprenyl diphosphate  (cytosol)
   Genes: MINF_RS04120

Carbon fixation pathways in prokaryotes
1. Succinate:(acceptor) oxidoreductase, EC 1.3.99.1
   Fumarate + FADH2 → FAD + Succinate + H+  (cytosol)
   Genes: MINF_RS01740 and MINF_RS01735

superpathway of cytosolic glycolysis (plants), pyruvate dehydrogenase and TCA cycle
1. 2-Oxoglutarate dehydrogenase complex, EC 1.2.1.M9, 1.2.4.2, 1.8.1.4
   NAD + CoA + 2-Oxoglutarate ⇌ NADH + CO2 + Succinyl-CoA  (cytosol)
   Genes: MINF_RS00295 or MINF_RS00305 or MINF_RS00300

Nucleotide Metabolism
1. adenylate kinase (Inorganic triphosphate)
   AMP + Triphosphate ⇌ ADP + PPi  (cytosol)
   Genes: MINF_RS03670

superpathway of histidine, purine, and pyrimidine biosynthesis
1. (S)-dihydroorotate:quinone oxidoreductase, EC 1.3.3.1, 1.3.5.2
   S-Dihydroorotate + Ubiquinone-8 → Orotate + Ubiquinol-8  (cytosol)
   Genes: MINF_RS00585

sedoheptulose bisphosphate bypass
1. ATP:Sedoheptulose 7-phosphate 1-phosphotransferase, EC 2.7.1.11
   ATP + Sedoheptulose7-phosphate ⇌ ADP + H+ + Sedoheptulose 1,7-bisphosphate  (cytosol)
   Genes: MINF_RS09350

pyruvate fermentation to ethanol II
1. pyruvate carboxy-lyase (acetaldehyde-forming), EC 4.1.1.1
   Pyruvate + H+ ⇌ CO2 + Acetaldehyde  (cytosol)
   Genes: MINF_RS09665

pentose phosphate pathway (oxidative branch) I
1. D-glucose-6-phosphate:NADP+ 1-oxidoreductase, EC 1.1.1.363, 1.1.1.49
   NADP + D-glucose-6-phosphate ⇌ NADPH + H+ + 6-phospho-D-glucono-1-5-lactone  (cytosol)
   Genes: MINF_RS06625 and MINF_RS01170

Phenylalanine metabolism
1. L-Phenylalanine:2-oxoglutarate aminotransferase, EC 2.6.1.1, 2.6.1.5, 2.6.1.57
   2-Oxoglutarate + L-Phenylalanine ⇌ L-Glutamate + Phenylpyruvate  (cytosol)
   Genes: MINF_RS00915

Threonine and Lysine Metabolism
1. diaminopimelate dehydrogenase
   NADPH + NH3 + 2 H+ + tetrahydrodipicolinate → NADP + meso-2,6-Diaminopimelate  (cytosol)

L-leucine degradation I
1. 4-methyl-2-oxopentanoate:NAD+ oxidoreductase (CoA-mehtylpropanoylating), EC 1.2.1.25
   NAD + CoA + 4MOP → NADH + CO2 + Isovaleryl-CoA  (cytosol)

trehalose biosynthesis I
1. UDPglucose:D-glucose-6-phosphate 1-alpha-D-glucosyltransferase, EC 2.4.1.15
   UDP + Trehalose 6-phosphate → UDP-glucose + D-glucose-6-phosphate  (cytosol)

Fatty acid synthesis
1. Fatty acid biosynthesis (n-C18:0)
   16 NADPH + 15 H+ + Acetoacetyl-ACP + 7 Malonyl-acyl-carrierprotein- → 8 H2O + 16 NADP + 7 CO2 + 7 ACP + Octadecanoyl-ACP  (cytosol)

L-isoleucine degradation I
1. (S)-3-methyl-2-oxopentanoate:NAD+ 2-oxidoreductase (CoA-methylbutanoylating), EC 1.2.1.-, 1.2.1.25
   NAD + CoA + 3MOP → NADH + CO2 + 2-Methylbutyryl-CoA  (cytosol)

Lipids
1. b-ketoacyl synthetase (n-C14:0)
   12 NADPH + Acetyl-CoA + 17 H+ + 6 Malonyl-CoA → 5 H2O + 12 NADP + 7 CoA + 6 CO2 + Myristic acid  (cytosol)

long-chain fatty acid activation
1. acyl-coenzyme A ligase, EC 6.2.1.3
   ATP + CoA + Myristic acid → PPi + AMP + H+ + Myristoyl-CoA  (cytosol)

L-lysine biosynthesis I
1. L-Aspartate-4-semialdehyde hydro-lyase (adding pyruvate and cyclizing), EC 4.2.1.52
   Pyruvate + L-Aspartate4-semialdehyde → 2 H2O + H+ + Dihydrodipicolinate  (cytosol)

Valine, leucine, and isoleucine metabolism
1. 3-isopropylmalate dehydrogenase
   NAD + 2-Isopropylmalate → NADH + CO2 + 4MOP  (cytosol)